Valine Biosynthesis (SMP0395233, PW405620)

Organism: [Clostridium] symbiosum WAL-14163
Category: Metabolite Pathway / Metabolic
Propagated by homology from SMP0000832

Summary
The pathway of valine biosynthesis starts with pyruvic acid interacting with a hydrogen ion through a acetolactate synthase / acetohydroxybutanoate synthase or a acetohydroxybutanoate synthase / acetolactate synthase resulting in the release of carbon dioxide and (S)-2-acetolactate. The latter compound then interacts with a hydrogen ion through an NADPH driven acetohydroxy acid isomeroreductase resulting in the release of a NADP and an (R) 2,3-dihydroxy-3-methylvalerate. The latter compound is then dehydrated by a dihydroxy acid dehydratase resulting in the release of water and isovaleric acid. Isovaleric acid interacts with an L-glutamic acid through a Valine Transaminase resulting in a oxoglutaric acid and an L-valine. L-valine is then transported into the periplasmic space through a L-valine efflux transporter.